adenine and adenosine salvage I in Faecalibacterium taiwanense
Subsystem of faecalibacterium_taiwanense (brovolia/bacmodel), a genome-scale metabolic model of Faecalibacterium taiwanense. It holds 15 reactions and 4 genes.

- Phosphate + Adenosine <-> Adenine + Ribose 1-phosphate in the cytosol. Adenosine:phosphate alpha-D-ribosyltransferase (EC 2.4.2.1), encoded by scaffold2_size492260_137 or scaffold2_size492260_248. KEGG R01561; MetaNetX MNXR103343.
- PRPP + Adenine -> PPi + H+ + AMP in the cytosol. AMP:diphosphate phospho-D-ribosyltransferase (EC 2.4.2.8), encoded by scaffold2_size492260_233. KEGG R00190; MetaNetX MNXR95482.
- Phosphate + Deoxyadenosine <-> Adenine + deoxyribose-1-phosphate in the cytosol. Deoxyadenosine:orthophosphate ribosyltransferase (EC 2.4.2.1), encoded by scaffold2_size492260_137 or scaffold2_size492260_248. KEGG R02557; MetaNetX MNXR103344.
- Phosphate + Deoxyguanosine <-> Guanine + deoxyribose-1-phosphate in the cytosol. Deoxyguanosine:orthophosphate ribosyltransferase (EC 2.4.2.2, 2.4.2.4), encoded by scaffold2_size492260_137 or scaffold2_size492260_248 or scaffold2_size492260_254. KEGG R01969; MetaNetX MNXR103346.
- PRPP + Guanine -> PPi + H+ + GMP in the cytosol. GMP:diphosphate 5-phospho-alpha-D-ribosyltransferase (EC 2.4.2.22), encoded by scaffold2_size492260_233. KEGG R01229; MetaNetX MNXR100409.
- Phosphate + Guanosine <-> Ribose 1-phosphate + Guanine in the cytosol. guanosine:phosphate alpha-D-ribosyltransferase (EC 2.4.2.1), encoded by scaffold2_size492260_137 or scaffold2_size492260_248. KEGG R02147; MetaNetX MNXR103345.
- Phosphate + Inosine <-> Ribose 1-phosphate + HYXN in the cytosol. inosine:phosphate alpha-D-ribosyltransferase (EC 2.4.2.1), encoded by scaffold2_size492260_137 or scaffold2_size492260_248. KEGG R01863; MetaNetX MNXR103347.
- Phosphate + Deoxyinosine <-> HYXN + deoxyribose-1-phosphate in the cytosol. Deoxyinosine:orthophosphate ribosyltransferase (EC 2.4.2.2, 2.4.2.4), encoded by scaffold2_size492260_137 or scaffold2_size492260_248 or scaffold2_size492260_254. KEGG R02748; MetaNetX MNXR103348.
- Phosphate + Deoxyuridine <-> Uracil + deoxyribose-1-phosphate in the cytosol. deoxyuridine:orthophosphate 2-deoxy-D-ribosyltransferase (EC 2.4.2.2, 2.4.2.4), encoded by scaffold2_size492260_137 or scaffold2_size492260_248 or scaffold2_size492260_254. KEGG R02484; MetaNetX MNXR97818.
- Phosphate + Nebularine <-> Ribose 1-phosphate + Purine in the cytosol. purine-nucleoside:phosphate ribosyltransferase (EC 2.4.2.1), encoded by scaffold2_size492260_137 or scaffold2_size492260_248. KEGG R08368; MetaNetX MNXR103350.
- Phosphate + N-Ribosylnicotinamide -> H+ + Ribose 1-phosphate + Nicotinamide in the cytosol. N-Ribosylnicotinamide:orthophosphate ribosyltransferase (EC 2.4.2.1), encoded by scaffold2_size492260_137 or scaffold2_size492260_248. KEGG R02294; MetaNetX MNXR103048.
- Phosphate + Nicotinate D-ribonucleoside -> H+ + Ribose 1-phosphate + Niacin in the cytosol. Nicotinate D-ribonucleoside:orthophosphate ribosyltransferase (EC 2.4.2.1), encoded by scaffold2_size492260_137 or scaffold2_size492260_248. KEGG R02295; MetaNetX MNXR102011.
- Phosphate + Xanthosine -> Ribose 1-phosphate + XAN in the cytosol. Xanthosine:orthophosphate ribosyltransferase (EC 2.4.2.1), encoded by scaffold2_size492260_137 or scaffold2_size492260_248. KEGG R02297; MetaNetX MNXR103349.
- PRPP + 5-Amino-4-imidazolecarboxyamide -> PPi + H+ + AICAR in the cytosol. 1-(5'-Phosphoribosyl)-5-amino-4-imidazolecarboxamide:pyrophosphate phosphoribosyltransferase (EC 2.4.2.7), no gene assigned. KEGG R04378; MetaNetX MNXR95483.
- PPi + H+ + AICAR <-> PRPP + C04051 in the cytosol. adenine phosphoribosyltransferase (EC 2.4.2.7), no gene assigned. KEGG R04378; MetaNetX MNXR95483.

Genes: scaffold2_size492260_233, scaffold2_size492260_137, scaffold2_size492260_248, scaffold2_size492260_254